O-Antigen repeat unit biosynthesis - Serratia sp. SCBI
KEGG pathway sers00542
Organism: Serratia sp. SCBI (Prokaryotes > Bacteria > Enterobacteria > Serratia)
The steps and any description are KEGG's general ones. This genome's genes are matched to them by orthology.
Only part of this genome's gene assignments is listed here.
Class: Metabolism > Glycan biosynthesis and metabolism

O-antigen is a repetitive glycan polymer synthesized as the most variable part in the lipopolysaccharide (LPS) biosynthesis (map00541). Structural diversity of O-antigen repeat units results from genetic diversity as summarized here for completely sequenced Escherichia coli genomes, many of which are for pathogenic strains.

Genes
- SERRSCBI_00705: undecaprenyl-phosphate alpha-N-acetylglucosaminyl 1-phosphate transferase [K02851; EC 2.7.8.33, 2.7.8.35]
- SERRSCBI_13675: undecaprenyl-phosphate alpha-N-acetylglucosaminyl 1-phosphatetransferase [K02851; EC 2.7.8.33, 2.7.8.35]
